# Microbial metabolism in diverse environments - Morganella morganii (part 2 of 2)
KEGG pathway mmk01120
Organism: Morganella morganii (Prokaryotes > Bacteria > Enterobacteria > Morganella)
Genes are placed on KEGG's reference pathway by orthology. The organism may not use every step.

Further reactions:
* Pyruvate <=> Acetyl-CoA. Acetyl-CoA + Formate <=> CoA + Pyruvate (R00212, EC 2.3.1.54). Catalysed by formate C-acetyltransferase: MU9_1527.
* Succinate semialdehyde <=> Succinate. Succinate semialdehyde + NAD+ + H2O <=> Succinate + NADH + H+ (R00713, EC 1.2.1.16). Catalysed by succinate-semialdehyde dehydrogenase / glutarate-semialdehyde dehydrogenase: MU9_1191.
* Succinate semialdehyde <=> Succinate. Succinate semialdehyde + NADP+ + H2O <=> Succinate + NADPH + H+ (R00714, EC 1.2.1.16, 1.2.1.79). Catalysed by succinate-semialdehyde dehydrogenase / glutarate-semialdehyde dehydrogenase: MU9_1191.
* L-Glutamate <=> L-Glutamine. 2 L-Glutamate + NADP+ <=> L-Glutamine + 2-Oxoglutarate + NADPH + H+ (R00114, EC 1.4.1.13). Catalysed by glutamate synthase (NADPH) large chain: MU9_3328; glutamate synthase (NADPH) small chain: MU9_3329.
* 2-Oxoglutarate <=> Succinyl-CoA. 2-Oxoglutarate + CoA + NAD+ <=> Succinyl-CoA + CO2 + NADH + H+ (R08549, EC 1.2.1.105). Catalysed by 2-oxoglutarate dehydrogenase E1 component: MU9_1386; dihydrolipoyl dehydrogenase: MU9_3035; 2-oxoglutarate dehydrogenase E2 component (dihydrolipoamide succinyltransferase): MU9_1387.
* L-Glutamate <=> 4-Aminobutanoate. L-Glutamate <=> 4-Aminobutanoate + CO2 (R00261, EC 4.1.1.15). Catalysed by glutamate decarboxylase: MU9_484.
* L-Glutamate <=> L-Glutamyl-tRNA(Glu). tRNA(Glu) + L-Glutamate + ATP <=> L-Glutamyl-tRNA(Glu) + Diphosphate + AMP (R05578, EC 6.1.1.17). Catalysed by glutamyl-tRNA synthetase: MU9_2863.
* L-Glutamyl-tRNA(Glu) <=> (S)-4-Amino-5-oxopentanoate. L-Glutamyl-tRNA(Glu) + NADPH + H+ <=> (S)-4-Amino-5-oxopentanoate + tRNA(Glu) + NADP+ (R04109, EC 1.2.1.70). Catalysed by glutamyl-tRNA reductase: MU9_1990.
* (S)-4-Amino-5-oxopentanoate <=> 5-Aminolevulinate. 5-Aminolevulinate <=> (S)-4-Amino-5-oxopentanoate (R02272, EC 5.4.3.8). Catalysed by glutamate-1-semialdehyde 2,1-aminomutase: MU9_1146.
* 5-Aminolevulinate <=> Porphobilinogen. 2 5-Aminolevulinate <=> Porphobilinogen + 2 H2O (R00036, EC 4.2.1.24). Catalysed by porphobilinogen synthase: MU9_1952.
* Porphobilinogen <=> Hydroxymethylbilane. 4 Porphobilinogen + H2O <=> Hydroxymethylbilane + 4 Ammonia (R00084, EC 2.5.1.61). Catalysed by hydroxymethylbilane synthase: MU9_240.
* Hydroxymethylbilane <=> Uroporphyrinogen III. Hydroxymethylbilane <=> Uroporphyrinogen III + H2O (R03165, EC 4.2.1.75). Catalysed by uroporphyrinogen-III synthase: MU9_241.
* Uroporphyrinogen III <=> Precorrin 2. 2 S-Adenosyl-L-methionine + Uroporphyrinogen III <=> 2 S-Adenosyl-L-homocysteine + Precorrin 2 (R03194, EC 2.1.1.107). Catalysed by uroporphyrin-III C-methyltransferase: MU9_1016; uroporphyrin-III C-methyltransferase: MU9_242.
* 3-Phospho-D-glycerate <=> 3-Phosphonooxypyruvate. 3-Phospho-D-glycerate + NAD+ <=> 3-Phosphonooxypyruvate + NADH + H+ (R01513, EC 1.1.1.95). Catalysed by D-3-phosphoglycerate dehydrogenase / 2-oxoglutarate reductase: MU9_3026.
* Glycerone phosphate <=> Methylglyoxal. Glycerone phosphate <=> Methylglyoxal + Orthophosphate (R01016, EC 4.2.3.3). Catalysed by methylglyoxal synthase: MU9_1574.
* D-Ribose 5-phosphate <=> 5-Phospho-alpha-D-ribose 1-diphosphate. ATP + D-Ribose 5-phosphate <=> AMP + 5-Phospho-alpha-D-ribose 1-diphosphate (R01049, EC 2.7.6.1). Catalysed by ribose-phosphate pyrophosphokinase: MU9_1987.
* L-Serine <=> O-Acetyl-L-serine. L-Serine + Acetyl-CoA <=> O-Acetyl-L-serine + CoA (R00586, EC 2.3.1.30). Catalysed by serine O-acetyltransferase: MU9_553.
* Hydrogen sulfide + O-Acetyl-L-serine <=> Acetate + L-Cysteine. O-Acetyl-L-serine + Hydrogen sulfide <=> L-Cysteine + Acetate (R00897, EC 2.5.1.47). Catalysed by cysteine synthase: MU9_2870, MU9_3234.
* L-Serine <=> 5,10-Methylenetetrahydromethanopterin. L-Serine + 5,6,7,8-Tetrahydromethanopterin <=> 5,10-Methylenetetrahydromethanopterin + Glycine + H2O (R09099, EC 2.1.2.1). Catalysed by glycine hydroxymethyltransferase: MU9_1692.
* 2-Phospho-D-glycerate <=> 3-Phospho-D-glycerate (R01518, EC 5.4.2.11). Catalysed by 2,3-bisphosphoglycerate-dependent phosphoglycerate mutase: MU9_1409; 2,3-bisphosphoglycerate-dependent phosphoglycerate mutase: MU9_832.
* alpha-D-Glucose 6-phosphate <=> beta-D-Fructose 6-phosphate (R02740, EC 5.3.1.9). Catalysed by glucose-6-phosphate isomerase: MU9_724.
* 4-Hydroxybenzoate <=> Phenol. 4-Hydroxybenzoate <=> Phenol + CO2 (R01238, EC 4.1.1.61). Catalysed by flavin prenyltransferase: MU9_2571.
* Formate <=> CO2. Formate + NAD+ <=> H+ + CO2 + NADH (R00519, EC 1.17.1.9). Catalysed by formate dehydrogenase major subunit: MU9_507, MU9_508; formate dehydrogenase iron-sulfur subunit: MU9_509; formate dehydrogenase subunit gamma: MU9_510.
* S-(Hydroxymethyl)glutathione <=> S-Formylglutathione. S-(Hydroxymethyl)glutathione + NAD+ <=> S-Formylglutathione + NADH + H+ (R06983, EC 1.1.1.284). Catalysed by S-(hydroxymethyl)glutathione dehydrogenase / alcohol dehydrogenase: MU9_1071.
* S-Formylglutathione <=> Formate. S-Formylglutathione + H2O <=> Formate + Glutathione (R00527, EC 3.1.2.12). Catalysed by S-formylglutathione hydrolase: MU9_1072.
* D-Gluconic acid <=> 6-Phospho-D-gluconate. ATP + D-Gluconic acid <=> ADP + 6-Phospho-D-gluconate (R01737, EC 2.7.1.12). Catalysed by gluconokinase: MU9_6.
* D-Gluconic acid <=> 2-Keto-D-gluconic acid. D-Gluconic acid + NADP+ <=> 2-Keto-D-gluconic acid + NADPH + H+ (R01739, EC 1.1.1.215). Catalysed by glyoxylate/hydroxypyruvate/2-ketogluconate reductase: MU9_2974.
* L-Aspartate 4-semialdehyde <=> (2S,4S)-4-Hydroxy-2,3,4,5-tetrahydrodipicolinate. L-Aspartate 4-semialdehyde + Pyruvate <=> (2S,4S)-4-Hydroxy-2,3,4,5-tetrahydrodipicolinate + H2O (R10147, EC 4.3.3.7). Catalysed by 4-hydroxy-tetrahydrodipicolinate synthase: MU9_2481.
* 3-Hydroxypimeloyl-CoA <=> 3-Oxopimeloyl-CoA. 3-Hydroxypimeloyl-CoA + NAD+ <=> 3-Oxopimeloyl-CoA + NADH + H+ (R05305, EC 1.1.1.35). Catalysed by 3-hydroxyacyl-CoA dehydrogenase / enoyl-CoA hydratase / 3-hydroxybutyryl-CoA epimerase: MU9_2599; 3-hydroxyacyl-CoA dehydrogenase / enoyl-CoA hydratase / 3-hydroxybutyryl-CoA epimerase / enoyl-CoA isomerase: MU9_771.
* 3-Oxopimeloyl-CoA <=> Glutaryl-CoA. 3-Oxopimeloyl-CoA + CoA <=> Glutaryl-CoA + Acetyl-CoA (R05586, EC 2.3.1.16). Catalysed by acetyl-CoA acyltransferase: MU9_2600, MU9_770.
* Xanthine <=> Urate. Xanthine + NAD+ + H2O <=> Urate + NADH + H+ (R02103, EC 1.17.1.4). Catalysed by xanthine dehydrogenase molybdenum-binding subunit: MU9_1086; xanthine dehydrogenase FAD-binding subunit: MU9_1085; xanthine dehydrogenase iron-sulfur-binding subunit: MU9_1084.
* Urea <=> HCO3- + Ammonia. Urea + 2 H2O <=> HCO3- + 2 Ammonia (R13420, EC 3.5.1.5). Catalysed by urease subunit alpha: MU9_812; urease subunit beta: MU9_811; urease subunit gamma: MU9_810.
* Ammonia <=> L-Glutamine. ATP + L-Glutamate + Ammonia <=> ADP + Orthophosphate + L-Glutamine (R00253, EC 6.3.1.2). Catalysed by glutamine synthetase: MU9_612.
* Dimethyl sulfide <=> Dimethyl sulfoxide. Dimethyl sulfide + Menaquinone + H2O <=> Dimethyl sulfoxide + Menaquinol (R09501, EC 1.8.5.3). Catalysed by anaerobic dimethyl sulfoxide reductase subunit A: MU9_401; anaerobic dimethyl sulfoxide reductase subunit B: MU9_400; anaerobic dimethyl sulfoxide reductase subunit C: MU9_399.
* 3'-Phosphoadenylyl sulfate <=> Adenylyl sulfate. 3'-Phosphoadenylyl sulfate + H2O <=> Adenylyl sulfate + Orthophosphate (R00508, EC 3.1.3.7). Catalysed by 3'(2'), 5'-bisphosphate nucleotidase: MU9_202.
* O-Succinyl-L-homoserine + Hydrogen sulfide <=> L-Homocysteine + Succinate (R01288, EC 2.5.1.48). Catalysed by cystathionine gamma-synthase: MU9_591.
* Hydrogen sulfide <=> Polysulfide. n Hydrogen sulfide + n Quinone <=> Polysulfide + n Hydroquinone (R10152, EC 1.8.5.4). Catalysed by sulfide:quinone oxidoreductase: MU9_962.
* Thiosulfate <=> Sulfite. Thiosulfate + Cyanide ion <=> Sulfite + Thiocyanate (R01931, EC 2.8.1.1). Catalysed by thiosulfate/3-mercaptopyruvate sulfurtransferase: MU9_1444; thiosulfate sulfurtransferase: MU9_352.
* Thiosulfate <=> Tetrathionate. Tetrathionate + 2 e- <=> 2 Thiosulfate (R10150). Catalysed by tetrathionate reductase subunit A: MU9_1746; tetrathionate reductase subunit B: MU9_1744; tetrathionate reductase subunit C: MU9_1745.
* Carbamoyl phosphate <=> Ammonia + CO2. ATP + Ammonia + HCO3- <=> ADP + Carbamoyl phosphate + H2O (R00150, EC 2.7.2.2). Catalysed by carbamate kinase: MU9_1076.
* D-Glucose 1-phosphate <=> UDP-glucose. UTP + D-Glucose 1-phosphate <=> Diphosphate + UDP-glucose (R00289, EC 2.7.7.9). Catalysed by UTP--glucose-1-phosphate uridylyltransferase: MU9_2320.
* UDP-glucose <=> UDP-glucuronate. UDP-glucose + H2O + 2 NAD+ <=> UDP-glucuronate + 2 NADH + 2 H+ (R00286, EC 1.1.1.22). Catalysed by UDPglucose 6-dehydrogenase: MU9_2319.
* O-Phospho-L-serine <=> L-Serine. O-Phospho-L-serine + H2O <=> L-Serine + Orthophosphate (R00582, EC 3.1.3.3). Catalysed by phosphoserine phosphatase: MU9_822.
* (R)-Lactate <=> Pyruvate. (R)-Lactate + NAD+ <=> Pyruvate + NADH + H+ (R00704, EC 1.1.1.28). Catalysed by D-lactate dehydrogenase (quinone): MU9_2742; D-lactate dehydrogenase: MU9_2111.
* Ethanol <=> Acetaldehyde. Ethanol + NAD+ <=> Acetaldehyde + NADH + H+ (R00754, EC 1.1.1.1). Catalysed by S-(hydroxymethyl)glutathione dehydrogenase / alcohol dehydrogenase: MU9_1071; alcohol dehydrogenase: MU9_1042; acetaldehyde dehydrogenase / alcohol dehydrogenase: MU9_2315; alcohol dehydrogenase, propanol-preferring: MU9_3164.
* D-Fructose 1-phosphate <=> Glycerone phosphate. D-Fructose 1-phosphate <=> Glycerone phosphate + D-Glyceraldehyde (R02568, EC 4.1.2.13). Catalysed by fructose-bisphosphate aldolase, class II: MU9_1175, MU9_92; fructose-bisphosphate aldolase, class I: MU9_2518.
* D-Glucose 1-phosphate <=> alpha-D-Glucose. D-Glucose 1-phosphate + H2O <=> alpha-D-Glucose + Orthophosphate (R00947, EC 3.1.3.10). Catalysed by glucose-1-phosphatase: MU9_3079; glucose-1-phosphatase: MU9_614.
* alpha-D-Glucose <=> beta-D-Glucose (R01602, EC 5.1.3.3). Catalysed by aldose 1-epimerase: MU9_2964.
* D-Glucose 1-phosphate <=> alpha-D-Glucose 6-phosphate (R00959, EC 5.4.2.2). Catalysed by phosphoglucomutase: MU9_1375.
* Butanal <=> Butanoyl-CoA. Butanal + CoA + NAD+ <=> Butanoyl-CoA + NADH + H+ (R01172, EC 1.2.1.10). Catalysed by acetaldehyde dehydrogenase / alcohol dehydrogenase: MU9_2315.
* Butanoyl-CoA <=> Crotonoyl-CoA. Butanoyl-CoA + NAD+ <=> Crotonoyl-CoA + NADH + H+ (R01171, EC 1.3.1.44). Catalysed by enoyl-[acyl-carrier protein] reductase / trans-2-enoyl-CoA reductase (NAD+): MU9_3082.
* Benzoyl phosphate <=> Benzoate. Benzoyl phosphate + H2O <=> Benzoate + Orthophosphate (R01421, EC 3.6.1.7). Catalysed by acylphosphatase: MU9_1577.
* D-Glucuronate <=> D-Fructuronate (R01482, EC 5.3.1.12). Catalysed by glucuronate isomerase: MU9_377.
* Pyridoxamine <=> Pyridoxal. Pyridoxamine + H2O + Oxygen <=> Pyridoxal + Ammonia + Hydrogen peroxide (R01710, EC 1.4.3.5). Catalysed by pyridoxamine 5'-phosphate oxidase: MU9_2384.
* Pyridoxine <=> Pyridoxal. Pyridoxine + Oxygen <=> Pyridoxal + Hydrogen peroxide (R01711, EC 1.4.3.5). Catalysed by pyridoxamine 5'-phosphate oxidase: MU9_2384.
* L-Homoserine <=> O-Phospho-L-homoserine. ATP + L-Homoserine <=> ADP + O-Phospho-L-homoserine (R01771, EC 2.7.1.39). Catalysed by homoserine kinase: MU9_837.
* O-Phospho-L-homoserine <=> L-Threonine. O-Phospho-L-homoserine + H2O <=> L-Threonine + Orthophosphate (R01466, EC 4.2.3.1). Catalysed by threonine synthase: MU9_838.
* L-Threonine <=> Glycine. L-Threonine <=> Glycine + Acetaldehyde (R00751, EC 4.1.2.48). Catalysed by threonine aldolase: MU9_2135.
* L-Homoserine <=> L-Aspartate 4-semialdehyde. L-Homoserine + NAD+ <=> L-Aspartate 4-semialdehyde + NADH + H+ (R01773, EC 1.1.1.3). Catalysed by bifunctional aspartokinase / homoserine dehydrogenase 1: MU9_836; bifunctional aspartokinase / homoserine dehydrogenase 2: MU9_592.
* L-Homoserine <=> L-Aspartate 4-semialdehyde. L-Homoserine + NADP+ <=> L-Aspartate 4-semialdehyde + NADPH + H+ (R01775, EC 1.1.1.3). Catalysed by bifunctional aspartokinase / homoserine dehydrogenase 1: MU9_836; bifunctional aspartokinase / homoserine dehydrogenase 2: MU9_592.
* L-Homoserine <=> O-Succinyl-L-homoserine. Succinyl-CoA + L-Homoserine <=> CoA + O-Succinyl-L-homoserine (R01777, EC 2.3.1.46). Catalysed by homoserine O-succinyltransferase/O-acetyltransferase: MU9_717.
* D-Mannonate <=> D-Fructuronate. D-Mannonate + NAD+ <=> D-Fructuronate + NADH + H+ (R02454, EC 1.1.1.57). Catalysed by fructuronate reductase: MU9_378.
* 4-Hydroxyphenylacetate <=> 3,4-Dihydroxyphenylacetate. 4-Hydroxyphenylacetate + Oxygen + NADH + H+ <=> 3,4-Dihydroxyphenylacetate + NAD+ + H2O (R02698, EC 1.14.14.9). Catalysed by flavin reductase (NADH): MU9_1190.
* N-Succinyl-LL-2,6-diaminoheptanedioate <=> LL-2,6-Diaminoheptanedioate. N-Succinyl-LL-2,6-diaminoheptanedioate + H2O <=> Succinate + LL-2,6-Diaminoheptanedioate (R02734, EC 3.5.1.18). Catalysed by succinyl-diaminopimelate desuccinylase: MU9_2466.
* LL-2,6-Diaminoheptanedioate <=> meso-2,6-Diaminoheptanedioate (R02735, EC 5.1.1.7). Catalysed by diaminopimelate epimerase: MU9_236.
* meso-2,6-Diaminoheptanedioate <=> L-Lysine. meso-2,6-Diaminoheptanedioate <=> L-Lysine + CO2 (R00451, EC 4.1.1.20). Catalysed by diaminopimelate decarboxylase: MU9_1261.
* L-Fuculose 1-phosphate <=> (S)-Lactaldehyde + Glycerone phosphate. L-Fuculose 1-phosphate <=> Glycerone phosphate + (S)-Lactaldehyde (R02262, EC 4.1.2.17). Catalysed by L-fuculose-phosphate aldolase: MU9_3121.
* 7-Methyl-3-oxo-6-octenoyl-CoA <=> 5-Methylhex-4-enoyl-CoA + Acetyl-CoA. 7-Methyl-3-oxo-6-octenoyl-CoA + CoA <=> 5-Methylhex-4-enoyl-CoA + Acetyl-CoA (R08091, EC 2.3.1.16). Catalysed by acetyl-CoA acyltransferase: MU9_2600, MU9_770.
* (2E)-5-Methylhexa-2,4-dienoyl-CoA <=> 3-Hydroxy-5-methylhex-4-enoyl-CoA. (2E)-5-Methylhexa-2,4-dienoyl-CoA + H2O <=> 3-Hydroxy-5-methylhex-4-enoyl-CoA (R08093, EC 4.2.1.17). Catalysed by 3-hydroxyacyl-CoA dehydrogenase / enoyl-CoA hydratase / 3-hydroxybutyryl-CoA epimerase: MU9_2599; 3-hydroxyacyl-CoA dehydrogenase / enoyl-CoA hydratase / 3-hydroxybutyryl-CoA epimerase / enoyl-CoA isomerase: MU9_771.
* 3-Hydroxy-5-methylhex-4-enoyl-CoA <=> 5-Methyl-3-oxo-4-hexenoyl-CoA. 3-Hydroxy-5-methylhex-4-enoyl-CoA + NAD+ <=> 5-Methyl-3-oxo-4-hexenoyl-CoA + NADH + H+ (R08094, EC 1.1.1.35). Catalysed by 3-hydroxyacyl-CoA dehydrogenase / enoyl-CoA hydratase / 3-hydroxybutyryl-CoA epimerase: MU9_2599; 3-hydroxyacyl-CoA dehydrogenase / enoyl-CoA hydratase / 3-hydroxybutyryl-CoA epimerase / enoyl-CoA isomerase: MU9_771.
* 5-Methyl-3-oxo-4-hexenoyl-CoA <=> 3-Methylcrotonyl-CoA. 5-Methyl-3-oxo-4-hexenoyl-CoA + CoA <=> 3-Methylcrotonyl-CoA + Acetyl-CoA (R08095, EC 2.3.1.16). Catalysed by acetyl-CoA acyltransferase: MU9_2600, MU9_770.
* 4-Hydroxyphenylglyoxylate <=> 4-Hydroxybenzaldehyde. 4-Hydroxyphenylglyoxylate <=> 4-Hydroxybenzaldehyde + CO2 (R02672, EC 4.1.1.7). Catalysed by benzoylformate decarboxylase: MU9_2469.
* O-Phospho-L-serine <=> 3-Phosphonooxypyruvate. O-Phospho-L-serine + 2-Oxoglutarate <=> 3-Phosphonooxypyruvate + L-Glutamate (R04173, EC 2.6.1.52). Catalysed by phosphoserine aminotransferase: MU9_1530.
* 2,3,4,5-Tetrahydrodipicolinate <=> (2S,4S)-4-Hydroxy-2,3,4,5-tetrahydrodipicolinate. 2,3,4,5-Tetrahydrodipicolinate + NAD+ + H2O <=> (2S,4S)-4-Hydroxy-2,3,4,5-tetrahydrodipicolinate + NADH + H+ (R04198, EC 1.17.1.8). Catalysed by 4-hydroxy-tetrahydrodipicolinate reductase: MU9_855.
* 2,3,4,5-Tetrahydrodipicolinate <=> (2S,4S)-4-Hydroxy-2,3,4,5-tetrahydrodipicolinate. 2,3,4,5-Tetrahydrodipicolinate + NADP+ + H2O <=> (2S,4S)-4-Hydroxy-2,3,4,5-tetrahydrodipicolinate + NADPH + H+ (R04199, EC 1.17.1.8). Catalysed by 4-hydroxy-tetrahydrodipicolinate reductase: MU9_855.
* 2,3,4,5-Tetrahydrodipicolinate <=> N-Succinyl-2-L-amino-6-oxoheptanedioate. Succinyl-CoA + 2,3,4,5-Tetrahydrodipicolinate + H2O <=> CoA + N-Succinyl-2-L-amino-6-oxoheptanedioate (R04365, EC 2.3.1.117). Catalysed by 2,3,4,5-tetrahydropyridine-2,6-dicarboxylate N-succinyltransferase: MU9_930.
* N-Succinyl-LL-2,6-diaminoheptanedioate <=> N-Succinyl-2-L-amino-6-oxoheptanedioate. N-Succinyl-LL-2,6-diaminoheptanedioate + 2-Oxoglutarate <=> N-Succinyl-2-L-amino-6-oxoheptanedioate + L-Glutamate (R04475, EC 2.6.1.17). Catalysed by acetylornithine/N-succinyldiaminopimelate aminotransferase: MU9_660.
* Chloroacetaldehyde <=> Chloroacetic acid. Chloroacetaldehyde + NAD+ + H2O <=> Chloroacetic acid + NADH + H+ (R05286, EC 1.2.1.3). Catalysed by aldehyde dehydrogenase (NAD+): MU9_76.
* trans-3-Chloro-2-propene-1-ol <=> trans-3-Chloroallyl aldehyde. trans-3-Chloro-2-propene-1-ol + NAD+ <=> trans-3-Chloroallyl aldehyde + NADH + H+ (R05233, EC 1.1.1.1). Catalysed by S-(hydroxymethyl)glutathione dehydrogenase / alcohol dehydrogenase: MU9_1071; acetaldehyde dehydrogenase / alcohol dehydrogenase: MU9_2315; alcohol dehydrogenase, propanol-preferring: MU9_3164.
* trans-3-Chloroallyl aldehyde <=> trans-3-Chloroacrylic acid. trans-3-Chloroallyl aldehyde + H2O <=> trans-3-Chloroacrylic acid + 2 H+ (R05237, EC 1.2.1.3). Catalysed by aldehyde dehydrogenase (NAD+): MU9_76.
* cis-3-Chloro-2-propene-1-ol <=> cis-3-Chloroallyl aldehyde. cis-3-Chloro-2-propene-1-ol + NAD+ <=> cis-3-Chloroallyl aldehyde + NADH + H+ (R05234, EC 1.1.1.1). Catalysed by S-(hydroxymethyl)glutathione dehydrogenase / alcohol dehydrogenase: MU9_1071; acetaldehyde dehydrogenase / alcohol dehydrogenase: MU9_2315; alcohol dehydrogenase, propanol-preferring: MU9_3164.
* cis-3-Chloroallyl aldehyde <=> cis-3-Chloroacrylic acid. cis-3-Chloroallyl aldehyde + H2O <=> cis-3-Chloroacrylic acid + 2 H+ (R05238, EC 1.2.1.3). Catalysed by aldehyde dehydrogenase (NAD+): MU9_76.
* Benzoylacetyl-CoA <=> Benzoyl-CoA. Benzoylacetyl-CoA + CoA <=> Benzoyl-CoA + Acetyl-CoA (R05506, EC 2.3.1.16). Catalysed by acetyl-CoA acyltransferase: MU9_2600, MU9_770.
* D-Mannonate <=> 2-Dehydro-3-deoxy-D-gluconate. D-Mannonate <=> 2-Dehydro-3-deoxy-D-gluconate + H2O (R05606, EC 4.2.1.8). Catalysed by mannonate dehydratase: MU9_379.
* 1-Hydroxymethylnaphthalene <=> 1-Naphthaldehyde. 1-Hydroxymethylnaphthalene + NAD+ <=> 1-Naphthaldehyde + NADH + H+ (R06917, EC 1.1.1.1). Catalysed by S-(hydroxymethyl)glutathione dehydrogenase / alcohol dehydrogenase: MU9_1071; acetaldehyde dehydrogenase / alcohol dehydrogenase: MU9_2315; alcohol dehydrogenase, propanol-preferring: MU9_3164.
* (2-Naphthyl)methanol <=> 2-Naphthaldehyde. (2-Naphthyl)methanol + NAD+ <=> 2-Naphthaldehyde + NADH + H+ (R06927, EC 1.1.1.1). Catalysed by S-(hydroxymethyl)glutathione dehydrogenase / alcohol dehydrogenase: MU9_1071; acetaldehyde dehydrogenase / alcohol dehydrogenase: MU9_2315; alcohol dehydrogenase, propanol-preferring: MU9_3164.
* alpha-Oxo-benzeneacetic acid <=> Benzaldehyde. alpha-Oxo-benzeneacetic acid <=> Benzaldehyde + CO2 (R01764, EC 4.1.1.7). Catalysed by benzoylformate decarboxylase: MU9_2469.
* 3-Hydroxy-5-oxohexanoate <=> 3-Hydroxy-5-oxohexanoyl-CoA. 3-Hydroxy-5-oxohexanoate + Acetyl-CoA <=> 3-Hydroxy-5-oxohexanoyl-CoA + Acetate (R07832, EC 2.8.3.8). Catalysed by acetate CoA/acetoacetate CoA-transferase alpha subunit: MU9_372; acetate CoA/acetoacetate CoA-transferase beta subunit: MU9_371.
* Trinitrotoluene <=> 4-Hydroxylamino-2,6-dinitrotoluene. Trinitrotoluene + 2 NADPH + 2 H+ <=> 4-Hydroxylamino-2,6-dinitrotoluene + 2 NADP+ + H2O (R08014, EC 1.-.-.-). Catalysed by nitroreductase / dihydropteridine reductase: MU9_1082; N-ethylmaleimide reductase: MU9_2153.
* 2,4-Diamino-6-nitrotoluene <=> 2,4-Diamino-6-hydroxylaminotoluene (R08034, EC 1.12.99.6). Catalysed by hydrogenase large subunit: MU9_3304; hydrogenase small subunit: MU9_3307.
* Trinitrotoluene <=> 4-Hydroxylamino-2,6-dinitrotoluene. Trinitrotoluene + 2 NADH + 2 H+ <=> 4-Hydroxylamino-2,6-dinitrotoluene + 2 NAD+ + H2O (R08017, EC 1.-.-.-). Catalysed by nitroreductase / dihydropteridine reductase: MU9_1082; N-ethylmaleimide reductase: MU9_2153.
* Trinitrotoluene <=> 2-Hydroxylamino-4,6-dinitrotoluene. Trinitrotoluene + 2 NADH + 2 H+ <=> 2-Hydroxylamino-4,6-dinitrotoluene + 2 NAD+ + H2O (R08042, EC 1.-.-.-). Catalysed by nitroreductase / dihydropteridine reductase: MU9_1082; N-ethylmaleimide reductase: MU9_2153.
* 3,24-Dioxocholest-4-en-26-oyl-CoA <=> 3-Oxochol-4-en-24-oyl-CoA. 3,24-Dioxocholest-4-en-26-oyl-CoA + CoA <=> 3-Oxochol-4-en-24-oyl-CoA + Propanoyl-CoA (R13467, EC 2.3.1.16). Catalysed by acetyl-CoA acyltransferase: MU9_2600, MU9_770.
* 3,22-Dioxochol-4-en-24-oyl-CoA <=> 3-Oxopregnene-20-carboxyl-CoA. 3,22-Dioxochol-4-en-24-oyl-CoA + CoA <=> 3-Oxopregnene-20-carboxyl-CoA + Acetyl-CoA (R13471, EC 2.3.1.16). Catalysed by acetyl-CoA acyltransferase: MU9_2600, MU9_770.
* 3-[(3aS,4S,5R,7aS)-5-Hydroxy-7a-methyl-1-oxooctahydro-1H-inden-4-yl]-3-oxopropanoyl-CoA <=> (3aS,4S,5R,7aS)-5-Hydroxy-7a-methyl-1-oxooctahydro-1H-indene-4-carboxyl-CoA + Acetyl-CoA. 3-[(3aS,4S,5R,7aS)-5-Hydroxy-7a-methyl-1-oxooctahydro-1H-inden-4-yl]-3-oxopropanoyl-CoA + CoA <=> (3aS,4S,5R,7aS)-5-Hydroxy-7a-methyl-1-oxooctahydro-1H-indene-4-carboxyl-CoA + Acetyl-CoA (R13479, EC 2.3.1.16). Catalysed by acetyl-CoA acyltransferase: MU9_2600, MU9_770.
* 9-Carboxy-6-methyl-3,7-dioxononanoyl-CoA <=> 7-Carboxy-4-methyl-5-oxoheptanoyl-CoA. 9-Carboxy-6-methyl-3,7-dioxononanoyl-CoA + CoA <=> 7-Carboxy-4-methyl-5-oxoheptanoyl-CoA + Acetyl-CoA (R13483, EC 2.3.1.16). Catalysed by acetyl-CoA acyltransferase: MU9_2600, MU9_770.

Other genes on the map:
* MU9_1702: Ferredoxin, 2Fe-2S [K04755]

Modules complete in this genome:
* Pentose phosphate pathway (Pentose phosphate cycle) (M00004)
* Pentose phosphate pathway, oxidative phase, glucose-6P => ribulose-5P (M00006)
* Pentose phosphate pathway, non-oxidative phase, fructose-6P => ribose-5P (M00007)
* Entner-Doudoroff pathway, glucose-6P => glyceraldehyde-3P + pyruvate (M00008)
* Dissimilatory nitrate reduction, nitrate => ammonia (M00530)
* Phosphate acetyltransferase-acetate kinase pathway, acetyl-CoA => acetate (M00579)
* CAM (Crassulacean acid metabolism), dark (M00168)
* Methylcitrate cycle (M00982)

Related pathways:
* Glycolysis / Gluconeogenesis; Citrate cycle (TCA cycle); Pentose phosphate pathway; Fructose and mannose metabolism; Ascorbate and aldarate metabolism; Purine metabolism; Glycine, serine and threonine metabolism; Lysine biosynthesis; Lysine degradation; Tyrosine metabolism; Phenylalanine metabolism; Benzoate degradation; Inositol phosphate metabolism; Pyruvate metabolism; Chloroalkane and chloroalkene degradation; Naphthalene degradation; Aminobenzoate degradation; Glyoxylate and dicarboxylate metabolism; Nitrotoluene degradation; Methane metabolism; Carbon fixation by Calvin cycle; Other carbon fixation pathways; Vitamin B6 metabolism; Nicotinate and nicotinamide metabolism; Pinene, camphor and geraniol degradation; Nitrogen metabolism; Sulfur metabolism; Caprolactam degradation
